AGORA2 Clostridiaceae nov ERR2230154: Heme synthesis
Organism: Clostridiaceae nov ERR2230154
5 reactions and 5 genes.

1. Coproporphyrinogen Oxidase (O2 Required), EC 1.3.3.3
   Coproporphyrinogen III + 2 H+ + O2 -> 2 CO2 + 2 H2O + Protoporphyrinogen IX  (cytosol)
   Genes: ERR2230154.contigs.RAST.CDS.3347
   Rhea 18260; KEGG R03220; MetaNetX MNXR96880

2. glutamate-1-semialdehyde aminotransferase, EC 5.4.3.8
   L-Glutamate 1-semialdehyde <-> 5-Amino-4-oxopentanoate  (cytosol)
   Genes: ERR2230154.contigs.RAST.CDS.3555
   MetaNetX MNXR2422

3. Porphobilinogen Synthase, EC 4.2.1.24
   2 5-Amino-4-oxopentanoate -> 2 H2O + H+ + Porphobilinogen  (cytosol)
   Genes: ERR2230154.contigs.RAST.CDS.3556
   Rhea 24067; KEGG R00036; MetaNetX MNXR103095

4. Hydroxymethylbilane Synthase, EC 2.5.1.61, 4.3.1.8
   H2O + 4 Porphobilinogen -> Hydroxymethylbilane + 4 Ammonium  (cytosol)
   Genes: ERR2230154.contigs.RAST.CDS.3558
   Rhea 13188; KEGG R00084; MetaNetX MNXR100658

5. Uroporphyrinogen-Iii Synthase, EC 4.2.1.75
   Hydroxymethylbilane -> H2O + Uroporphyrinogen III  (cytosol)
   Genes: ERR2230154.contigs.RAST.CDS.3557
   KEGG R03165; MetaNetX MNXR105139

Genes: ERR2230154.contigs.RAST.CDS.3347, ERR2230154.contigs.RAST.CDS.3555, ERR2230154.contigs.RAST.CDS.3558, ERR2230154.contigs.RAST.CDS.3556, ERR2230154.contigs.RAST.CDS.3557